Clostridium_innocuum_HFG2 (aitorres2/Analysis-of-Metabolic-Interactions-in-a-Synthetic-Consortium-Including-Butyrogenic-Gut-Microbes): adenosine deoxyribonucleotides de novo biosynthesis II
Organism: [Clostridium] innocuum
21 reactions and 3 genes.

1. ATP:2'-deoxy-5-hydroxymethylcytidine-5'-diphosphate phosphotransferase, EC 2.7.4.6
   ATP + 2'-Deoxy-5-hydroxymethylcytidine-5'-diphosphate <=> ADP + 2'-Deoxy-5-hydroxymethylcytidine-5'-triphosphate  (cytosol)

2. ATP:UDP phosphotransferase, EC 2.7.4.6
   ATP + UDP <=> ADP + UTP  (cytosol)

3. Anaerobic Uridine desoxribonucleotide-triphosphate reductase, EC 1.1.98.6
   H+ + Formate + UTP => H2O + CO2 + dUTP  (cytosol)
   Genes: contig_56_101965_104292

4. ATP:dUDP phosphotransferase, EC 2.7.4.6
   ATP + dUDP <=> ADP + dUTP  (cytosol)

5. ATP:GDP phosphotransferase, EC 2.7.4.6
   ATP + GDP <=> ADP + GTP  (cytosol)

6. ATP:nucleoside-diphosphate phosphotransferase, EC 2.7.4.6
   ATP + NDP <=> ADP + NTP  (cytosol)

7. ATP:CDP phosphotransferase, EC 2.7.4.6
   ATP + CDP <=> ADP + CTP  (cytosol)

8. Anaerobic Cytosine desoxribonucleotide-triphosphate reductase, EC 1.1.98.6
   H+ + Formate + CTP => H2O + CO2 + dCTP  (cytosol)
   Genes: contig_56_101965_104292

9. ATP:dCDP phosphotransferase, EC 2.7.4.6
   ATP + dCDP <=> ADP + dCTP  (cytosol)

10. ATP:IDP phosphotransferase, EC 2.7.4.6
   ATP + IDP <=> ADP + ITP  (cytosol)

11. ATP:dTDP phosphotransferase, EC 2.7.4.6
   ATP + dTDP <=> ADP + TTP  (cytosol)

12. ATP:dIDP phosphotransferase, EC 2.7.4.6
   ATP + dIDP <=> ADP + dITP  (cytosol)

13. Anaerobic Adenosine desoxribonucleotide-triphosphate reductase, EC 1.1.98.6
   H+ + ATP + Formate => H2O + CO2 + dATP  (cytosol)
   Genes: contig_56_101965_104292

14. ATP:dADP phosphotransferase, EC 2.7.4.6
   ATP + dADP <=> ADP + dATP  (cytosol)

15. Anaerobic Guanine desoxribonucleotide-triphosphate reductase, EC 1.1.98.6
   H+ + Formate + GTP => H2O + CO2 + dGTP  (cytosol)
   Genes: contig_56_101965_104292

16. ATP:dGDP phosphotransferase, EC 2.7.4.6
   ATP + dGDP <=> ADP + dGTP  (cytosol)

17. 2'-Deoxyadenosine 5'-diphosphate:oxidized-thioredoxin 2'-oxidoreductase, EC 1.17.4.1
   ADP + trdrd => H2O + dADP + trdox  (cytosol)
   Genes: contig_46_139504_137024 and contig_46_136966_135935

18. 2'-Deoxyribonucleoside diphosphate:oxidized-thioredoxin 2'-oxidoreductase, EC 1.17.4.1
   H2O + trdox + 2'-Deoxyribonucleoside diphosphate <=> trdrd + Ribonucleoside diphosphate  (cytosol)
   Genes: contig_46_139504_137024 and contig_46_136966_135935

19. 2'-Deoxyguanosine 5'-diphosphate:oxidized-thioredoxin 2'-oxidoreductase, EC 1.17.4.1
   GDP + trdrd => H2O + dGDP + trdox  (cytosol)
   Genes: contig_46_139504_137024 and contig_46_136966_135935

20. 2'-Deoxyuridine 5'-diphosphate:oxidized-thioredoxin 2'-oxidoreductase, EC 1.17.4.1
   UDP + trdrd => H2O + dUDP + trdox  (cytosol)
   Genes: contig_46_139504_137024 and contig_46_136966_135935

21. 2'-Deoxycytidine diphosphate:oxidized-thioredoxin 2'-oxidoreductase, EC 1.17.4.1
   CDP + trdrd => H2O + dCDP + trdox  (cytosol)
   Genes: contig_46_139504_137024 and contig_46_136966_135935